One subsystem of EMBL GEMs Streptomyces tsukubensis NRRL18488, a genome-scale metabolic model of Streptomyces tsukubensis NRRL18488: 7 reactions and 7 genes.
The model file names no subsystems; reactions are grouped by the subsystem or pathway that their identifiers have in BiGG, VMH, KEGG or MetaCyc, so a group may be only a fragment of its pathway.

1. Malate synthase, EC 2.3.3.9
   Acetyl-CoA + Glyoxylate + H2O → CoA + H+ + L-Malate  (cytosol)
   Genes: aceB [WP_040913513_1]

2. Malic enzyme (NAD), EC 1.1.1.39
   L-Malate + NAD+ → CO2 + NADH + Pyruvate  (cytosol)
   Genes: B7R87_RS22875 [WP_006346684_1]

3. Malic enzyme (NADP), EC 1.1.1.40
   L-Malate + NADP+ → CO2 + NADPH + Pyruvate  (cytosol)
   Genes: B7R87_RS22875 [WP_006346684_1] or B7R87_RS10650 [WP_006349038_1]

4. Inorganic diphosphatase, EC 3.6.1.1
   H2O + Diphosphate → H+ + 2 Phosphate  (cytosol)
   Genes: B7R87_RS18940 [WP_006347457_1] or B7R87_RS18620 [WP_006347521_1]

5. Inorganic triphosphatase, EC 3.6.1.25
   H2O + Inorganic triphosphate → H+ + Phosphate + Diphosphate  (cytosol)
   Genes: B7R87_RS18940 [WP_006347457_1]

6. Phosphoenolpyruvate carboxylase, EC 4.1.1.31
   CO2 + H2O + Phosphoenolpyruvate → H+ + Oxaloacetate + Phosphate  (cytosol)
   Genes: ppc [WP_006348799_1]

7. Phosphoenolpyruvate carboxykinase, EC 4.1.1.49
   ATP + Oxaloacetate → ADP + CO2 + Phosphoenolpyruvate  (cytosol)
   Genes: B7R87_RS21290 [WP_006346998_1]

Genes: aceB, B7R87_RS22875, B7R87_RS10650, B7R87_RS18940, B7R87_RS18620, ppc, B7R87_RS21290

Subsystem: Anaplerotic Reactions